Pathway: Protein export - Vibrio cholerae O1 El Tor N16961
KEGG pathway vch03060
Organism: Vibrio cholerae O1 El Tor N16961 (Prokaryotes > Bacteria > other Gammaproteobacteria > Vibrio)
Derived from the reference map by orthology, which does not show that the pathway is active here.
Class: Genetic Information Processing > Folding, sorting and degradation

## Genes
* VC_2576: preprotein translocase, SecY subunit [K03076]
* VC_0322: preprotein translocase, SecE subunit [K03073]
* VC_0640: preprotein translocase, SecG subunit [K03075]
* VC_0743: protein-export membrane protein SecD [K03072]
* VC_A0693: protein-export membrane protein SecD [K03072]
* VC_0744: protein-export membrane protein SecF [K03074]
* VC_0742: conserved hypothetical protein [K03210]
* VC_0004: inner membrane protein, 60 kDa [K03217]
* VC_2394: preprotein translocase, SecA subunit [K03070; EC 7.4.2.8]
* VC_2653: protein-transport protein SecB [K03071]
* VC_0560: signal recognition particle protein [K03106; EC 3.6.5.4]
* VC_0147: cell division protein FtsY [K03110]
* VC_0086: tatA protein [K03116]
* VC_A0533: tatA protein [K03116]
* VC_0087: conserved hypothetical protein [K03117]
* VC_0088: conserved hypothetical protein [K03118]
* VC_2462: signal peptidase I [K03100; EC 3.4.21.89]
* VC_0683: lipoprotein signal peptidase [K03101; EC 3.4.23.36]
